Path2Models BMID000000140456: Reactions with no subsystem (part 2 of 4)
Organism: Streptococcus pneumoniae (strain JJA)
539 reactions and 370 genes.

reaction | equation | compartment | EC | gene rule | PMID
MNXR24016_i | a ThiI sulfur-carrier protein + AMP + a thiocarboxy-adenylated-[ThiS-Protein] <=> a [ThiI sulfur-carrier protein]-S-sulfanylcysteine + a carboxy-adenylated-[ThiS sulfur-carrier protein] | intracellular | - | - | -
MNXR24017_i | diphosphate(3-) + a carboxy-adenylated-[ThiS sulfur-carrier protein] <=> a ThiS sulfur-carrier protein + ATP | intracellular | 2.7.7.73 | - | -
MNXR24802_i | 2-iminoacetate + 1-deoxy-D-xylulose 5-phosphate(2-) + a thiocarboxy-adenylated-[ThiS-Protein] <=> a ThiS sulfur-carrier protein + 2 H2O + (R,Z)- 2-(2-carboxy-4-methylthiazol-5(2H)-ylidene)ethyl phosphate | intracellular | 2.8.1.10 | - | -
MNXR62641_i | 2 H(+) + 2-Methyl-4-amino-5-hydroxymethylpyrimidine diphosphate + (R,Z)- 2-(2-carboxy-4-methylthiazol-5(2H)-ylidene)ethyl phosphate <=> diphosphate(3-) + CO(2) + thiamine(1+) monophosphate(2-) | intracellular | 2.5.1.3 | MetaCyc_GI12_642_MONOMER or MetaCyc_GI12_649_MONOMER | -
MNXR731_i: R03758 | 2 H(+) + L-2-amino-3-oxobutanoate <=> ammonioacetone + CO(2) | intracellular | 1.1.1.103 | - | -
MNXR20554_i | (S)-3-methyl-2-oxovalerate + an [apo BCAA dehydrogenase E2 protein] N6-lipoyl-L-lysine <=> [lipoamide acyltransferase] N6-S-[2-methylbutanoyl]dihydrolipoyl-L-lysine + CO(2) | intracellular | 1.2.4.4 | - | -
MNXR37192_i | 2-methylbutanoyl-CoA + an [apo BCAA dehydrogenase E2 protein] N6-dihydrolipoyl-L-lysine <=> [lipoamide acyltransferase] N6-S-[2-methylbutanoyl]dihydrolipoyl-L-lysine + CoA | intracellular | 2.3.1.168 | - | -
MNXR32040_i: (S)-3-methyl-2-oxopentanoate:NAD+ 2-oxidoreductase (CoA-methylbutanoylating) | CoA + (S)-3-methyl-2-oxovalerate + NAD(+) <=> NADH(2-) + CO(2) + 2-methylbutanoyl-CoA | intracellular | 1.2.1.-, 1.2.1.25 | MetaCyc_GI12_1061_MONOMER | -
MNXR36760_i | an oxidized electron-transfer flavoprotein + 2-methylbutanoyl-CoA <=> a reduced electron-transfer flavoprotein + 2-methylbut-2-enoyl-CoA | intracellular | 1.3.8.5 | - | -
MNXR20180_i | crotonoyl-CoA(4-) + a reduced electron-transfer flavoprotein <=> an oxidized electron-transfer flavoprotein + butanoyl-CoA | intracellular | 1.3.8.1 | - | -
MNXR61623_i | acetoacetate + butanoyl-CoA <=> butyrate + acetoacetyl-CoA | intracellular | 2.8.3.9 | - | -
MNXR61984_i | H2O + acetyl-CoA(4-) + acetoacetyl-CoA <=> H(+) + CoA + (3S)-3-hydroxy-3-methylglutaryl-CoA(5-) | intracellular | 2.3.3.10 | MetaCyc_GI12_1592_MONOMER | -
MNXR61851_i | CoA + acetoacetyl-CoA <=> 2 acetyl-CoA(4-) | intracellular | 2.3.1.9 | - | -
MNXR19372_i | CoA + a ribosomal protein-N-acetyl-L-alanine <=> acetyl-CoA(4-) + a ribosomal protein-L-alanine | intracellular | 2.3.1.128 | MetaCyc_GI12_156_MONOMER | -
MNXR35737_i: Acyl-CoA:beta-D-galactoside 6-acetyltransferase | CoA + 6-O-acetyl-beta-D-galactoside <=> acetyl-CoA(4-) + a beta-D-galactoside | intracellular | 2.3.1.18 | MetaCyc_GI12_2082_MONOMER | -
MNXR61701_i | H2O + a beta-D-galactoside <=> beta-D-galactose + a non galactosylated galactose acceptor | intracellular | 3.2.1.23 | MetaCyc_GI12_584_MONOMER or MetaCyc_GI12_89_MONOMER | -
MNXR22116_i | H2O + XXLG xyloglucan oligosaccharide <=> beta-D-galactose + XXXG xyloglucan oligosaccharide | intracellular | 3.2.1.23 | MetaCyc_GI12_584_MONOMER or MetaCyc_GI12_89_MONOMER | -
MNXR61892_i | H2O + alpha-lactose <=> beta-D-glucose + beta-D-galactose | intracellular | 3.2.1.108, 3.2.1.23 | MetaCyc_GI12_584_MONOMER or MetaCyc_GI12_89_MONOMER | -
MNXR59713_i: 3-Ketolactose galactohydrolase | H2O + 3'-ketolactose <=> beta-D-glucose + 3-keto-beta-D-galactose | intracellular | 3.2.1.23 | MetaCyc_GI12_584_MONOMER or MetaCyc_GI12_89_MONOMER | -
MNXR19791_i | beta-D-glucose + a 1,4-β-D-glucan <=> a 1,4-β-D-glucan | intracellular | 3.2.1.74 | MetaCyc_GI12_1992_MONOMER | -
MNXR39730_i | beta-D-glucose + alpha-maltotetraose <=> alpha-maltotriose + beta-maltose | intracellular | 2.4.1.25 | MetaCyc_GI12_2093_MONOMER | -
MNXR62566_i | linear maltodextrin + alpha-D-glucose <=> linear maltodextrin + beta-maltose | intracellular | 2.4.1.25 | MetaCyc_GI12_2093_MONOMER | -
MNXR59286_i: 1,4-alpha-D-Glucan:orthophosphate alpha-D-glucosyltransferase | linear maltodextrin + phosphate <=> linear maltodextrin + alpha-D-glucose 1-phosphate(2-) | intracellular | 2.4.1.1 | MetaCyc_GI12_1288_MONOMER or MetaCyc_GI12_2092_MONOMER | -
MNXR61973_i | limit dextrin + alpha-D-glucose 1-phosphate(2-) <=> glycogen + phosphate | intracellular | 2.4.1.1 | MetaCyc_GI12_1288_MONOMER or MetaCyc_GI12_2092_MONOMER | -
MNXR61970_i | alpha-D-glucose <=> glycogen | intracellular | 2.4.1.18 | MetaCyc_GI12_1038_MONOMER | -
MNXR22897_i | glycogen <=> a glucosylated glycogenin | intracellular | 2.4.1.18 | - | -
MNXR37145_i | alpha-maltotetraose + alpha-D-glucose 1-phosphate(2-) <=> glycogen + phosphate | intracellular | 2.4.1.1 | MetaCyc_GI12_1288_MONOMER or MetaCyc_GI12_2092_MONOMER | -
MNXR37629_i | a long-linear glucan + phosphate <=> a long-linear glucan + alpha-D-glucose 1-phosphate(2-) | intracellular | 2.4.1.1 | MetaCyc_GI12_1288_MONOMER or MetaCyc_GI12_2092_MONOMER | -
MNXR22479_i | a large-branched glucan + H2O <=> a long-linear glucan | intracellular | 3.2.1.41 | MetaCyc_GI12_1036_MONOMER | -
MNXR22483_i | a long-linear glucan + alpha-D-glucose <=> a short glucan | intracellular | 2.4.1.25 | MetaCyc_GI12_2093_MONOMER | -
MNXR22480_i | H2O + a long-linear glucan <=> a short glucan | intracellular | 3.2.1.1 | MetaCyc_GI12_1257_MONOMER | -
MNXR37560_i | a linear malto-oligosaccharide + phosphate <=> a linear malto-oligosaccharide + alpha-D-glucose 1-phosphate(2-) | intracellular | 2.4.1.1 | MetaCyc_GI12_1288_MONOMER or MetaCyc_GI12_2092_MONOMER | -
MNXR37839_i | alpha-D-glucose 1-phosphate(2-) <=> a debranched limit dextrin + phosphate | intracellular | 2.4.1.1 | MetaCyc_GI12_1288_MONOMER or MetaCyc_GI12_2092_MONOMER | -
MNXR19762_i | beta-D-glucose + a debranched limit dextrin <=> a limit dextrin with short branches + H2O | intracellular | 3.2.1.33 | - | -
MNXR63669_i | limit dextrin <=> a limit dextrin with short branches | intracellular | 2.4.1.25 | MetaCyc_GI12_2093_MONOMER | -
MNXR63884_i | H2O + limit dextrin <=> alpha-maltotetraose + a debranched limit dextrin | intracellular | 3.2.1.33 | MetaCyc_GI12_271_MONOMER | -
MNXR39737_i | alpha-maltotriose + alpha-D-glucose 1-phosphate(2-) <=> alpha-maltotetraose + phosphate | intracellular | 2.4.1.1 | MetaCyc_GI12_1288_MONOMER or MetaCyc_GI12_2092_MONOMER | -
MNXR63885_i | phosphate + alpha-D-glucose <=> alpha-D-glucose 1-phosphate(2-) + alpha-D-glucose | intracellular | 2.4.1.1 | MetaCyc_GI12_1288_MONOMER or MetaCyc_GI12_2092_MONOMER | -
MNXR61972_i | ADP + alpha-D-glucose <=> ADP-D-glucose + alpha-D-glucose | intracellular | 2.4.1.21 | MetaCyc_GI12_1041_MONOMER | -
MNXR63373_i | alpha-D-glucose <=> starch | intracellular | 2.4.1.18 | MetaCyc_GI12_1038_MONOMER | -
MNXR22478_i | starch + H2O <=> a large-branched glucan | intracellular | 3.2.1.1 | MetaCyc_GI12_1257_MONOMER | -
MNXR61672_i | starch + H2O <=> glucose + beta-maltose | intracellular | 3.2.1.1 | MetaCyc_GI12_1257_MONOMER | -
MNXR39720_i | H2O + alpha-maltotriose <=> beta-maltose + alpha-D-glucose | intracellular | 3.2.1.20 | MetaCyc_GI12_964_MONOMER | -
MNXR61869_i | H2O + alpha-D-glucose <=> alpha-maltopentaose + alpha-D-glucose | intracellular | 3.2.1.1 | MetaCyc_GI12_1257_MONOMER | -
MNXR61734_i | H2O + alpha-D-glucose <=> alpha-maltohexaose + alpha-D-glucose | intracellular | 3.2.1.1, 3.2.1.98 | MetaCyc_GI12_1257_MONOMER | -
MNXR37313_i | beta-D-glucose 1-phosphate(2-) <=> alpha-D-glucose 1-phosphate(2-) | intracellular | - | - | -
MNXR59098_i | H2O + pullulans <=> alpha-maltotriose | intracellular | 3.2.1.135, 3.2.1.41, 3.2.1.54 | MetaCyc_GI12_1036_MONOMER | -
MNXR62592_i | alpha-maltotriose + glucan <=> D-glucopyranose + glucan | intracellular | 2.4.1.25 | MetaCyc_GI12_2093_MONOMER | -
MNXR61839_i | H2O + 6-phosphonato-beta-D-glucosyl-(1->4)-D-glucose(2-) <=> beta-D-glucose + beta-D-glucose 6-phosphate(2-) | intracellular | 3.2.1.86 | MetaCyc_GI12_268_MONOMER | -
MNXR63104_i | H2O + neolinustatin <=> beta-D-glucose + lotaustralin | intracellular | 3.2.1.21 | MetaCyc_GI12_1992_MONOMER | -
MNXR23025_i | H2O + cis-beta-D-glucosyl-2-hydroxycinnamate <=> beta-D-glucose + cis-2-coumarate | intracellular | 3.2.1.21 | MetaCyc_GI12_1992_MONOMER | -
MNXR10073_i: cellobiose glucohydrolase | 2 beta-D-glucose <=> beta-cellobiose + H2O | intracellular | 3.2.1.108, 3.2.1.21, 3.2.1.74 | MetaCyc_GI12_1992_MONOMER | -
MNXR63102_i | H2O + (R)-4-hydroxymandelonitrile beta-D-glucoside <=> beta-D-glucose + hydrogen cyanide + 4-hydroxybenzaldehyde | intracellular | 3.2.1.21 | MetaCyc_GI12_1992_MONOMER | -
MNXR63103_i | H2O + linustatin <=> beta-D-glucose + linamarin | intracellular | 3.2.1.21 | MetaCyc_GI12_1992_MONOMER | -
MNXR49061_i | beta-D-glucose + a non glucosylated glucose acceptor <=> beta-D-glucoside + H2O | intracellular | 3.2.1.21 | MetaCyc_GI12_1992_MONOMER | -
MNXR20123_i | H2O + beta-melibiose <=> beta-D-glucose + alpha-D-galactose | intracellular | 3.2.1.22 | MetaCyc_GI12_1775_MONOMER | -
MNXR24841_i | H2O + alpha,alpha-trehalose 6-phosphate(2-) <=> beta-D-glucose + beta-D-glucose 6-phosphate(2-) | intracellular | 3.2.1.93 | MetaCyc_GI12_327_MONOMER or MetaCyc_GI12_1756_MONOMER | -
MNXR19759_i | beta-D-fructofuranose + beta-D-glucose 6-phosphate(2-) <=> sucrose 6(F)-phosphate(2-) + H2O | intracellular | 3.2.1.26 | MetaCyc_GI12_1662_MONOMER or MetaCyc_GI12_1589_MONOMER | -
MNXR63976_i | H2O + methyl β-D-glucoside 6-phosphate <=> methanol + beta-D-glucose 6-phosphate(2-) | intracellular | 3.2.1.86 | MetaCyc_GI12_268_MONOMER | -
MNXR8754_i | beta-D-galactose <=> alpha-D-galactose | intracellular | 5.1.3.3, 5.1.3.- | MetaCyc_GI12_95_MONOMER | -
MNXR21524_i | stachyose + H2O <=> alpha-D-galactose + raffinose | intracellular | 3.2.1.22 | MetaCyc_GI12_1775_MONOMER | -
MNXR6513_i | H2O + raffinose <=> sucrose + alpha-D-galactose | intracellular | 3.2.1.-, 3.2.1.22 | MetaCyc_GI12_1775_MONOMER | -
MNXR62547_i | A + alpha-D-galactose <=> H2O + alpha-D-galactoside | intracellular | 3.2.1.22 | MetaCyc_GI12_1775_MONOMER | -
MNXR20373_i | H(+) + alpha-D-galactose 1-phosphate(2-) + ADP <=> ATP + alpha-D-galactose | intracellular | 2.7.1.6 | MetaCyc_GI12_1726_MONOMER | -
MNXR61610_i | sucrose + 3'-phospho-L-histidine <=> a [protein]-L-histidine + sugar phosphate | intracellular | 2.7.1.69 | MetaCyc_GI12_93_MONOMER or MetaCyc_GI12_309_MONOMER or MetaCyc_GI12_312_MONOMER or MetaCyc_GI12_581_MONOMER or MetaCyc_GI12_583_MONOMER or MetaCyc_GI12_1093_MONOMER or MetaCyc_GI12_1094_MONOMER or MetaCyc_GI12_2153_MONOMER or MetaCyc_GI12_311_MONOMER or MetaCyc_GI12_375_MONOMER or MetaCyc_GI12_680_MONOMER or MetaCyc_GI12_1548_MONOMER or MetaCyc_GI12_1587_MONOMER or MetaCyc_GI12_1680_MONOMER or MetaCyc_GI12_1757_MONOMER or MetaCyc_GI12_1994_MONOMER or MetaCyc_GI12_2008_MONOMER | -
MNXR19579_i | H(+) + a protein N-phospho-L-histidine + ADP <=> ATP + a [protein]-L-histidine | intracellular | 2.7.13.3 | MetaCyc_GI12_108_MONOMER or MetaCyc_GI12_365_MONOMER or MetaCyc_GI12_483_MONOMER or MetaCyc_GI12_545_MONOMER or MetaCyc_GI12_598_MONOMER or MetaCyc_GI12_1495_MONOMER or MetaCyc_GI12_1960_MONOMER or MetaCyc_GI12_2069_MONOMER or MetaCyc_GI12_2184_MONOMER or MetaCyc_GI12_729_MONOMER or MetaCyc_GI12_1117_MONOMER | -
MNXR61613_i | pyruvate + 3'-phospho-L-histidine <=> a [protein]-L-histidine + phosphoenolpyruvate | intracellular | 2.7.3.9 | MetaCyc_GI12_1073_MONOMER | -
MNXR62005_i | 3'-phospho-L-histidine + alpha-lactose <=> lactose 6-phosphate + a [protein]-L-histidine | intracellular | 2.7.1.69 | MetaCyc_GI12_311_MONOMER or MetaCyc_GI12_375_MONOMER or MetaCyc_GI12_680_MONOMER or MetaCyc_GI12_1548_MONOMER or MetaCyc_GI12_1587_MONOMER or MetaCyc_GI12_1680_MONOMER or MetaCyc_GI12_1757_MONOMER or MetaCyc_GI12_1994_MONOMER or MetaCyc_GI12_2008_MONOMER | -
MNXR61950_i | H2O + a [protein]-L-histidine + D-fructofuranose 1-phosphate(2-) <=> keto-D-fructose + 3'-phospho-L-histidine | intracellular | 2.7.1.69 | MetaCyc_GI12_311_MONOMER or MetaCyc_GI12_375_MONOMER or MetaCyc_GI12_680_MONOMER or MetaCyc_GI12_1548_MONOMER or MetaCyc_GI12_1587_MONOMER or MetaCyc_GI12_1680_MONOMER or MetaCyc_GI12_1757_MONOMER or MetaCyc_GI12_1994_MONOMER or MetaCyc_GI12_2008_MONOMER | -
MNXR37417_i | H(+) + ADP + beta-D-fructofuranose 6-phosphate(2-) <=> keto-D-fructose + ATP | intracellular | 2.7.1.4 | MetaCyc_GI12_1586_MONOMER | -
MNXR6776_i | oxaloacetate + phosphate <=> bicarbonate + phosphoenolpyruvate | intracellular | 4.1.1.31 | MetaCyc_GI12_986_MONOMER | -
MNXR20175_i | H(+) + a carboxylated-biotinylated [BCCP dimer] + ADP + phosphate <=> ATP + bicarbonate + a biotinylated [BCCP dimer] | intracellular | 6.3.4.14 | - | -
MNXR1067_i: R07641 | 2 H(+) + carbamoyl phosphate(2-) + 2 ADP + phosphate <=> NH4(+) + 2 ATP + bicarbonate | intracellular | 6.3.4.16, 6.3.5.5 | MetaCyc_GI12_809_MONOMER or MetaCyc_GI12_1165_MONOMER or MetaCyc_GI12_1166_MONOMER | -
MNXR61852_i | H(+) + ADP + phosphate + malonyl-CoA <=> acetyl-CoA(4-) + ATP + bicarbonate | intracellular | 6.4.1.2 | MetaCyc_GI12_401_MONOMER or MetaCyc_GI12_403_MONOMER or MetaCyc_GI12_404_MONOMER or MetaCyc_GI12_405_MONOMER | -
MNXR63950_i | CoA + 3-oxo-5,6-dehydrosuberyl-CoA <=> acetyl-CoA(4-) + 2,3-dehydroadipyl-CoA | intracellular | 2.3.1.16, 2.3.1.n11 | - | -
MNXR63951_i | H2O + 2,3-dehydroadipyl-CoA <=> 3-hydroxyadipyl-CoA | intracellular | 4.2.1.17 | MetaCyc_GI12_393_MONOMER | -
MNXR63213_i | CoA + 3-oxoadipyl-CoA(5-) <=> acetyl-CoA(4-) + succinyl-CoA | intracellular | 2.3.1.174 | - | -
MNXR61980_i | CoA + O-succinyl-L-homoserinate(1-) <=> L-homoserine zwitterion + succinyl-CoA | intracellular | 2.3.1.46 | MetaCyc_GI12_1452_MONOMER | -
MNXR62028_i | CoA + 2-methylacetoacetyl-CoA(4-) <=> acetyl-CoA(4-) + propanoyl-CoA | intracellular | 2.3.1.9 | - | -
MNXR63875_i | a biotinylated [BCCP dimer] + malonyl-CoA <=> a carboxylated-biotinylated [BCCP dimer] + acetyl-CoA(4-) | intracellular | 6.4.1.2 | MetaCyc_GI12_403_MONOMER or MetaCyc_GI12_404_MONOMER or MetaCyc_GI12_405_MONOMER | -
MNXR63000_i | H(+) + CoA + H2O + N-acetylglutaminylglutamine <=> acetyl-CoA(4-) + 2 L-glutamine zwitterion | intracellular | - | - | -
MNXR59040_i: pyridoxal 5'-phosphate synthase (glutamine hydrolyzing) | H(+) + pyridoxal 5'-phosphate + 3 H2O + L-glutamate + phosphate <=> L-glutamine zwitterion + D-glyceraldehyde 3-phosphate + D-ribose 5-phosphate | intracellular | 4.3.3.6 | MetaCyc_GI12_1340_MONOMER | -
MNXR57584_i: pyridoxal 5'-phosphate synthase (glutamine hydrolyzing) | H(+) + pyridoxal 5'-phosphate + 4 H2O + phosphate <=> NH4(+) + D-glyceraldehyde 3-phosphate + D-ribose 5-phosphate | intracellular | 4.3.3.6 | MetaCyc_GI12_1340_MONOMER | -
MNXR14767_i: Cystathionine L-homocysteine-lyase (deaminating) | H2O + cystathionine <=> homocysteine zwitterion + NH4(+) + pyruvate | intracellular | 4.4.1.8 | SPJ_1428 | -
MNXR37249_i | H2O + 4-aminoimidazole <=> 2 H(+) + NH4(+) + 4-imidazolone | intracellular | 3.5.4.8 | - | -
MNXR37275_i | H(+) + H2O + 4-imidazolone <=> N-formimidoylglycine zwitterion | intracellular | 3.5.2.- | - | -
MNXR24109_i | H2O + [tRNAArg2]-adenosine34 <=> NH4(+) + [tRNAArg2]-inosine34 | intracellular | 3.5.4.- | MetaCyc_GI12_28_MONOMER | -
MNXR21402_i | N-acetylmuramoyl-L-alanyl-D-isoglutaminyl-N-(β-D-asparatyl)-L-lysyl-D-alanine-diphosphoundecaprenyl-N-acetylglucosamine + NH4(+) <=> N-acetylmuramoyl-L-alanyl-D-isoglutaminyl-N-(β-D-asparaginyl)-L-lysyl-D-alanine-diphosphoundecaprenyl-N-acetylglucosamine + H2O | intracellular | - | - | -
MNXR62355_i | H(+) + a peptidoglycan dimer (tetrapeptide) + Undecaprenyl diphosphate <=> 2 N-acetylmuramoyl-L-alanyl-D-isoglutaminyl-N-(β-D-asparaginyl)-L-lysyl-D-alanine-diphosphoundecaprenyl-N-acetylglucosamine | intracellular | 2.4.1.129 | - | -
MNXR21404_i | H(+) + N-acetylmuramoyl-L-alanyl-D-glutamyl-L-lysyl-D-alanine-diphosphoundecaprenyl-N-acetylglucosamine + NH4(+) <=> H(+) + N-acetylmuramoyl-L-alanyl-D-isoglutaminyl-L-lysyl-D-alanyl-diphosphoundecaprenyl-N-acetylglucosamine + H2O | intracellular | - | - | -
MNXR21403_i | H(+) + N-acetylmuramoyl-L-alanyl-D-isoglutaminyl-N-(β-D-asparatyl)-L-lysyl-D-alanine-diphosphoundecaprenyl-N-acetylglucosamine + ADP + phosphate <=> N-acetylmuramoyl-L-alanyl-D-isoglutaminyl-L-lysyl-D-alanyl-diphosphoundecaprenyl-N-acetylglucosamine + ATP + D-aspartate(1-) | intracellular | 6.3.1.12 | - | -
MNXR21398_i | H(+) + H2O + undecaprenyldiphospho-N-acetyl-(N-acetylglucosaminyl)muramoyl-L-alanyl-D-isoglutaminyl-L-lysyl-D-alanyl-D-alanine <=> H(+) + undecaprenyldiphosphonato-N-acetyl-(N-acetylglucosaminyl)muramoyl-L-alanyl-gamma-D-glutamyl-L-lysyl-D-alanyl-D-alanine + NH4(+) | intracellular | - | - | -
MNXR24226_i | H(+) + NH4(+) <=> NH4(+) | intracellular | - | - | -
MNXR62931_i | H(+) + 2-iminoacetate + H2O <=> NH4(+) + glyoxylate | intracellular | 1.4.3.19 | - | -
MNXR61525_i | undecaprenyldiphosphonato-N-acetyl-(N-acetylglucosaminyl)muramoyl-L-alanyl-gamma-D-glutamyl-L-lysyl-D-alanyl-D-alanine + peptidoglycan <=> peptidoglycan + Undecaprenyl diphosphate | intracellular | 2.4.1.129 | MetaCyc_GI12_347_MONOMER | -
MNXR61806_i | H2O + peptidoglycan <=> N-acetylmuramate + a peptide | intracellular | 3.4.24.32, 3.5.1.28 | MetaCyc_GI12_41_MONOMER or MetaCyc_GI12_1812_MONOMER or MetaCyc_GI12_1897_MONOMER | -
MNXR61786_i | H2O + a peptide with a leader sequence <=> a leader sequence + a peptide | intracellular | 3.4.21.89 | MetaCyc_GI12_382_MONOMER | -
MNXR61742_i | protein polypeptide chain <=> a peptide | intracellular | 3.4.11.15, 3.4.11.20, 3.4.11.21, 3.4.11.3, 3.4.11.6, 3.4.18.1, 3.4.21.-, 3.4.21.1, 3.4.21.10, 3.4.21.100, 3.4.21.102, 3.4.21.103, 3.4.21.106, 3.4.21.107, 3.4.21.108, 3.4.21.109, 3.4.21.112, 3.4.21.117, 3.4.21.118, 3.4.21.12, 3.4.21.19, 3.4.21.2, 3.4.21.20, 3.4.21.25, 3.4.21.26, 3.4.21.3, 3.4.21.34, 3.4.21.35, 3.4.21.36, 3.4.21.37, 3.4.21.39, 3.4.21.4, 3.4.21.48, 3.4.21.49, 3.4.21.50, 3.4.21.53, 3.4.21.57, 3.4.21.59, 3.4.21.61, 3.4.21.62, 3.4.21.63, 3.4.21.64, 3.4.21.65, 3.4.21.66, 3.4.21.67, 3.4.21.70, 3.4.21.71, 3.4.21.76, 3.4.21.78, 3.4.21.79, 3.4.21.80, 3.4.21.81, 3.4.21.82, 3.4.21.90, 3.4.21.91, 3.4.21.92, 3.4.21.93, 3.4.21.94, 3.4.21.96, 3.4.21.97, 3.4.21.99, 3.4.22.1, 3.4.22.10, 3.4.22.15, 3.4.22.16, 3.4.22.2, 3.4.22.25, 3.4.22.27, 3.4.22.3, 3.4.22.30, 3.4.22.31, 3.4.22.32, 3.4.22.33, 3.4.22.34, 3.4.22.35, 3.4.22.37, 3.4.22.38, 3.4.22.39, 3.4.22.41, 3.4.22.42, 3.4.22.43, 3.4.22.44, 3.4.22.46, 3.4.22.47, 3.4.22.48, 3.4.22.50, 3.4.22.51, 3.4.22.52, 3.4.22.6, 3.4.22.67, 3.4.22.7, 3.4.22.8, 3.4.23.1, 3.4.23.12, 3.4.23.16, 3.4.23.18, 3.4.23.19, 3.4.23.2, 3.4.23.20, 3.4.23.21, 3.4.23.22, 3.4.23.23, 3.4.23.24, 3.4.23.25, 3.4.23.26, 3.4.23.28, 3.4.23.29, 3.4.23.3, 3.4.23.30, 3.4.23.31, 3.4.23.32, 3.4.23.34, 3.4.23.40, 3.4.23.41, 3.4.23.42, 3.4.23.44, 3.4.23.47, 3.4.23.49, 3.4.23.5, 3.4.24.1, 3.4.24.11, 3.4.24.12, 3.4.24.15, 3.4.24.17, 3.4.24.18, 3.4.24.20, 3.4.24.21, 3.4.24.22, 3.4.24.23, 3.4.24.24, 3.4.24.25, 3.4.24.26, 3.4.24.27, 3.4.24.28, 3.4.24.29, 3.4.24.30, 3.4.24.31, 3.4.24.33, 3.4.24.34, 3.4.24.35, 3.4.24.36, 3.4.24.37, 3.4.24.38, 3.4.24.39, 3.4.24.40, 3.4.24.41, 3.4.24.42, 3.4.24.43, 3.4.24.44, 3.4.24.45, 3.4.24.46, 3.4.24.47, 3.4.24.48, 3.4.24.49, 3.4.24.50, 3.4.24.51, 3.4.24.52, 3.4.24.53, 3.4.24.54, 3.4.24.6, 3.4.24.60, 3.4.24.61, 3.4.24.62, 3.4.24.63, 3.4.24.65, 3.4.24.66, 3.4.24.67, 3.4.24.69, 3.4.24.72, 3.4.24.73, 3.4.24.74, 3.4.24.78, 3.4.24.81, 3.4.24.83, 3.4.24.85, 3.4.25.1, 5.3.4.1 | MetaCyc_GI12_731_MONOMER or MetaCyc_GI12_580_MONOMER or MetaCyc_GI12_669_MONOMER or MetaCyc_GI12_1926_MONOMER or MetaCyc_GI12_1512_MONOMER | -
MNXR61807_i | H2O + protein polypeptide chain <=> a peptide | intracellular | 3.4.24.-, 3.4.24.55, 3.4.24.76, 3.4.24.77 | MetaCyc_GI12_731_MONOMER | -
MNXR61783_i | oligopeptide <=> a peptide | intracellular | 3.4.21.83, 3.4.24.16, 3.4.24.70 | MetaCyc_GI12_731_MONOMER | -
MNXR61744_i | H2O + a protein with N-terminal methionine <=> L-methionine zwitterion + a peptide | intracellular | 3.4.11.18 | MetaCyc_GI12_1002_MONOMER | -
MNXR49917_i | S-adenosyl-L-methionine + a reduced flavodoxin + a [formate C acetyltransferase]-glycine <=> a [formate C acetyltransferase]-glycin -2-yl radical + a flavodoxin semiquinone + 5'-deoxyadenosine + L-methionine zwitterion | intracellular | 1.97.1.4 | MetaCyc_GI12_211_MONOMER or MetaCyc_GI12_1934_MONOMER | -
MNXR57577_i | 3 H(+) + 5'-deoxyadenosine + formate + L-methionine zwitterion + 4-amino-2-methyl-5-phosphonatomethylpyrimidine(2-) + carbon monoxide <=> S-adenosyl-L-methionine + 5-amino-1-(5-phosphonato-D-ribosyl)imidazol-3-ium | intracellular | 4.1.99.17 | - | -
MNXR57541_i | H(+) + S-adenosyl-L-homocysteine + N1-methylguanine9 in tRNA <=> guanine9 in tRNA + S-adenosyl-L-methionine | intracellular | 2.1.1.221 | MetaCyc_GI12_700_MONOMER | -
MNXR57540_i | H(+) + S-adenosyl-L-homocysteine + N1-methylguanine37 in tRNA <=> guanine37 in tRNA + S-adenosyl-L-methionine | intracellular | 2.1.1.228 | MetaCyc_GI12_700_MONOMER | -
MNXR49698_i | S-adenosyl-L-homocysteine + a methylated methyl acceptor <=> S-adenosyl-L-methionine + a demethylated methyl acceptor | intracellular | 2.1.1.- | - | -
MNXR59168_i: S-adenosyl-L-methionine:tRNA 5-methylaminomethyl-2-thiouridine methyltransferase | H(+) + S-adenosyl-L-homocysteine + tRNA containing 5-methylaminomethyl-2-thiouridylate <=> S-adenosyl-L-methionine + a tRNA containing 5-aminomethyl-2-thiouridine | intracellular | 2.1.1.61 | MetaCyc_GI12_147_MONOMER | -
MNXR57397_i | H(+) + N1-methylguanine745 in 23S rRNA + S-adenosyl-L-homocysteine <=> guanine745 in 23S rRNA + S-adenosyl-L-methionine | intracellular | 2.1.1.187 | MetaCyc_GI12_2088_MONOMER | -
MNXR24845_i | S-adenosyl-L-homocysteine + N7-methylguanine46 in tRNA <=> guanine46 in tRNA + S-adenosyl-L-methionine | intracellular | 2.1.1.33 | MetaCyc_GI12_500_MONOMER | -
MNXR19359_i: R02961 | H(+) + DNA-6-Methyl-Amino-Purines + S-adenosyl-L-homocysteine <=> DNA-Adenines + S-adenosyl-L-methionine | intracellular | 2.1.1.72 | MetaCyc_GI12_467_MONOMER | -
MNXR24277_i | S-adenosyl-L-homocysteine + a methylated ribosomal protein L11 <=> S-adenosyl-L-methionine + a non-methylated ribosomal protein L11 | intracellular | - | MetaCyc_GI12_1650_MONOMER | -
MNXR63596_i | thioredoxin + a protein-L-methionine-(S)-S-oxide <=> thioredoxin disulfide + H2O + L-methionine zwitterion | intracellular | 1.8.4.11 | MetaCyc_GI12_596_MONOMER or MetaCyc_GI12_1235_MONOMER | -
MNXR61809_i | H2O + a O-sialoglycoprotein <=> a peptide | intracellular | 3.4.24.57 | MetaCyc_GI12_157_MONOMER | -
MNXR61754_i | H2O + protein polypeptide chain <=> a peptide + dipeptide | intracellular | 3.4.14.11 | MetaCyc_GI12_819_MONOMER | -
MNXR61746_i | H2O + tripeptide <=> an L-amino acid + dipeptide | intracellular | 3.4.11.4 | MetaCyc_GI12_930_MONOMER | -
MNXR36926_i | L-proline + an L-amino acid <=> a dipeptide with proline at carboxy terminal + H2O | intracellular | 3.4.13.9 | MetaCyc_GI12_198_MONOMER or MetaCyc_GI12_1466_MONOMER | -
MNXR36924_i | an L-amino acid + L-aspartate(1-) <=> a dipetide with aspartate at N-terminal + H2O | intracellular | 3.4.13.21 | MetaCyc_GI12_562_MONOMER | -
MNXR61741_i | H2O + protein polypeptide chain <=> an L-amino acid + a peptide | intracellular | 3.4.11.-, 3.4.11.13, 3.4.11.22, 3.4.11.23 | MetaCyc_GI12_279_MONOMER | -
MNXR61739_i | H2O + a peptide <=> an L-amino acid + a peptide | intracellular | 3.4.11.1, 3.4.11.14, 3.4.11.16, 3.4.11.9, 3.4.16.5, 3.4.17.1, 3.4.17.18, 3.4.17.19 | MetaCyc_GI12_279_MONOMER | -
MNXR61767_i | H2O + a 5-oxoprolyl-peptide <=> a peptide + 5-oxo-L-prolinate | intracellular | 3.4.19.3, 3.4.19.6 | MetaCyc_GI12_781_MONOMER or MetaCyc_GI12_2031_MONOMER | -
MNXR61748_i | a peptide + L-glutamate <=> a L-glutamyl peptide + H2O | intracellular | 3.4.11.7 | MetaCyc_GI12_1739_MONOMER | -
MNXR62348_i | a peptidoglycan dimer (meso-diaminopimelate containing) + 2 H2O <=> a peptidoglycan with D,D cross-links (meso-diaminopimelate containing) + 2 D-alanine zwitterion + Undecaprenyl diphosphate | intracellular | 3.4.16.4 | MetaCyc_GI12_569_MONOMER | -
MNXR60968_i: UDP-N-acetylmuramoyl-L-alanyl-D-glutamyl-6-carboxy-L-lysyl-D-alanyl-D-alanine carboxypeptidase | D-alanine zwitterion + UDP-N-acetylmuramoyl-L-alanyl-D-glutamyl-meso-2,6-diaminoheptanedioate-D-alanine(4-) <=> UDP-N-acetylmuramoyl-L-alanyl-D-glutamyl-6-carboxy-L-lysyl-D-alanyl-D-alanine + H2O | intracellular | 3.4.17.8 | MetaCyc_GI12_569_MONOMER | -